One subsystem of AGORA 1.03 Streptococcus dysgalactiae subsp. dysgalactiae ATCC 27957, a genome-scale metabolic model of Streptococcus dysgalactiae subsp. dysgalactiae ATCC 27957: 4 reactions and 3 genes.

1. 5-Hydroxy-L-Tryptophan Decarboxy-Lyase, EC 4.1.1.28
   5-hydroxy-L-tryptophan + H+ → CO2 + serotonin(1+)  (cytosol)
   Genes: g.2862.peg.1027

2. 5-Hydroxykynurenamine Decarboxy-Lyase, EC 4.1.1.28
   5-hydroxykynurenine + H+ → 5-Hydroxykynurenamine + CO2  (cytosol)
   Genes: g.2862.peg.1027

3. Acetyl Coenzyme A C-Acetyltransferase, EC 2.3.1.9
   2 Acetyl-CoA ⇌ Acetoacetyl-CoA + CoA  (cytosol)
   Genes: (g.2862.peg.236 or g.2862.peg.1436) or (g.2862.peg.1436 or g.2862.peg.236)

4. L-Tryptophan Decarboxy-Lyase, EC 4.1.1.28
   H+ + L-tryptophan → CO2 + tryptaminium  (cytosol)
   Genes: g.2862.peg.1027

Subsystem: Tryptophan metabolism